SRR9220806.asm1 (Gibbons-Lab/2021_microbiome_course_data): Thiamine metabolism
Organism: an organism or community that the file does not name
5 reactions and 4 genes.
The model file names no subsystems; reactions are grouped by the subsystem or pathway that their identifiers have in BiGG, VMH, KEGG or MetaCyc, so a group may be only a fragment of its pathway.

1. 4 amino 5 hydroxymethyl 2 methylpyrimidine synthetase
   5-amino-1-(5-phospho-D-ribosyl)imidazole + 2 H+ => 4-Amino-5-hydroxymethyl-2-methylpyrimidine + Glycolaldehyde + Phosphate  (cytosol)
   Genes: k141_18_252
   MetaNetX MNXR95632

2. Thiamin phosphatase, EC 3.1.3.2
   H2O + Thiamin monophosphate => Phosphate + Thiamin  (cytosol)
   MetaNetX MNXR138861

3. Thiamine diphosphokinase, EC 2.7.6.2
   ATP + Thiamin => AMP + H+ + Thiamine diphosphate  (cytosol)
   Genes: k141_16_58
   MetaNetX MNXR138867

4. Thiaminase, EC 3.5.99.2
   H2O + Thiamin => 4-Amino-5-hydroxymethyl-2-methylpyrimidine + 4-Methyl-5-(2-hydroxyethyl)-thiazole + H+  (cytosol)
   Genes: k141_18_46
   MetaNetX MNXR138876

5. Thiazole synthesis from xylulose
   L-Cysteine + 1-deoxy-D-xylulose + Oxidized ferredoxin + L-Tyrosine => 4-Hydroxy-benzyl alcohol + 4-Methyl-5-(2-hydroxyethyl)-thiazole + CO2 + Reduced ferredoxin + H2O + 2 H+ + Ammonium + Pyruvate  (cytosol)
   Genes: k141_14_234
   MetaNetX MNXR104863

Genes: k141_18_252, k141_14_234, k141_16_58, k141_18_46